# Microbial metabolism in diverse environments - Bacillus licheniformis DSM 13 = ATCC 14580 (part 2 of 2)
KEGG pathway bld01120
Organism: Bacillus licheniformis DSM 13 = ATCC 14580 (Prokaryotes > Bacteria > Bacilli > Bacillus)
The steps and any description are KEGG's general ones. This genome's genes are matched to them by orthology.

## Further reactions
  Succinate semialdehyde <=> Succinate. Succinate semialdehyde + NADP+ + H2O <=> Succinate + NADPH + H+ (R00714, EC 1.2.1.16, 1.2.1.79). Catalysed by succinate-semialdehyde dehydrogenase / glutarate-semialdehyde dehydrogenase: gabD.
  (S)-3-Hydroxybutanoyl-CoA <=> Acetoacetyl-CoA. (S)-3-Hydroxybutanoyl-CoA + NADP+ <=> Acetoacetyl-CoA + NADPH + H+ (R01976, EC 1.1.1.157). Catalysed by 3-hydroxybutyryl-CoA dehydrogenase: mmgB.
  L-Glutamate <=> L-Glutamine. 2 L-Glutamate + NADP+ <=> L-Glutamine + 2-Oxoglutarate + NADPH + H+ (R00114, EC 1.4.1.13). Catalysed by glutamate synthase (NADPH) large chain: gltA; glutamate synthase (NADPH) small chain: gltB.
  L-Glutamate <=> 2-Oxoglutarate. L-Glutamate + NAD+ + H2O <=> 2-Oxoglutarate + Ammonia + NADH + H+ (R00243, EC 1.4.1.2). Catalysed by glutamate dehydrogenase: gudB (BLi02435).
  2-Oxoglutarate <=> Succinyl-CoA. 2-Oxoglutarate + CoA + NAD+ <=> Succinyl-CoA + CO2 + NADH + H+ (R08549, EC 1.2.1.105). Catalysed by 2-oxoglutarate dehydrogenase E1 component: odhA (BLi02260); dihydrolipoyl dehydrogenase: acoL, pdhD, lpdV; 2-oxoglutarate dehydrogenase E2 component (dihydrolipoamide succinyltransferase): odhB (BLi02259).
  4-Aminobutanoate <=> Succinate semialdehyde. 4-Aminobutanoate + 2-Oxoglutarate <=> Succinate semialdehyde + L-Glutamate (R01648, EC 2.6.1.19). Catalysed by 4-aminobutyrate aminotransferase / (S)-3-amino-2-methylpropionate transaminase / 5-aminovalerate transaminase: gabT.
  L-Glutamyl-tRNA(Glu) <=> (S)-4-Amino-5-oxopentanoate. L-Glutamyl-tRNA(Glu) + NADPH + H+ <=> (S)-4-Amino-5-oxopentanoate + tRNA(Glu) + NADP+ (R04109, EC 1.2.1.70). Catalysed by glutamyl-tRNA reductase: hemA (BLi02947).
  (S)-4-Amino-5-oxopentanoate <=> 5-Aminolevulinate. 5-Aminolevulinate <=> (S)-4-Amino-5-oxopentanoate (R02272, EC 5.4.3.8). Catalysed by glutamate-1-semialdehyde 2,1-aminomutase: gsaB (BLi00898), hemL (BLi02942).
  5-Aminolevulinate <=> Porphobilinogen. 2 5-Aminolevulinate <=> Porphobilinogen + 2 H2O (R00036, EC 4.2.1.24). Catalysed by porphobilinogen synthase: hemB (BLi02943).
  Porphobilinogen <=> Hydroxymethylbilane. 4 Porphobilinogen + H2O <=> Hydroxymethylbilane + 4 Ammonia (R00084, EC 2.5.1.61). Catalysed by hydroxymethylbilane synthase: hemC (BLi02945).
  Hydroxymethylbilane <=> Uroporphyrinogen III. Hydroxymethylbilane <=> Uroporphyrinogen III + H2O (R03165, EC 4.2.1.75). Catalysed by uroporphyrinogen-III synthase: yjjA (BLi02842), hemD (BLi02944); uroporphyrinogen III methyltransferase / synthase: nasF (BLi00486).
  Uroporphyrinogen III <=> Precorrin 2. 2 S-Adenosyl-L-methionine + Uroporphyrinogen III <=> 2 S-Adenosyl-L-homocysteine + Precorrin 2 (R03194, EC 2.1.1.107). Catalysed by uroporphyrin-III C-methyltransferase: cysG (BLi01782); uroporphyrinogen III methyltransferase / synthase: nasF.
  Isocitrate <=> Glyoxylate. Isocitrate <=> Succinate + Glyoxylate (R00479, EC 4.1.3.1). Catalysed by isocitrate/methylisocitrate lyase: aceA.
  3-Phospho-D-glycerate <=> 3-Phosphonooxypyruvate. 3-Phospho-D-glycerate + NAD+ <=> 3-Phosphonooxypyruvate + NADH + H+ (R01513, EC 1.1.1.95). Catalysed by D-3-phosphoglycerate dehydrogenase / 2-oxoglutarate reductase: serA (BLi02446).
  Glycerone phosphate <=> Methylglyoxal. Glycerone phosphate <=> Methylglyoxal + Orthophosphate (R01016, EC 4.2.3.3). Catalysed by methylglyoxal synthase: mgsA (BLi02383).
  D-Ribose 5-phosphate <=> 5-Phospho-alpha-D-ribose 1-diphosphate. ATP + D-Ribose 5-phosphate <=> AMP + 5-Phospho-alpha-D-ribose 1-diphosphate (R01049, EC 2.7.6.1). Catalysed by ribose-phosphate pyrophosphokinase: prs (BLi00064).
  D-Lysine <=> 6-Amino-2-oxohexanoate. D-Lysine + 2-Oxo acid <=> 6-Amino-2-oxohexanoate + D-Amino acid (R02851, EC 2.6.1.21). Catalysed by D-alanine transaminase: dat (BLi01040).
  L-Serine <=> O-Acetyl-L-serine. L-Serine + Acetyl-CoA <=> O-Acetyl-L-serine + CoA (R00586, EC 2.3.1.30). Catalysed by serine O-acetyltransferase: cysE (BLi00111), BLi02592.
  Hydrogen sulfide + O-Acetyl-L-serine <=> Acetate + L-Cysteine. O-Acetyl-L-serine + Hydrogen sulfide <=> L-Cysteine + Acetate (R00897, EC 2.5.1.47). Catalysed by cysteine synthase: cysK (BLi00089), ytkP (BLi03148).
  L-Serine <=> 5,10-Methylenetetrahydromethanopterin. L-Serine + 5,6,7,8-Tetrahydromethanopterin <=> 5,10-Methylenetetrahydromethanopterin + Glycine + H2O (R09099, EC 2.1.2.1). Catalysed by glycine hydroxymethyltransferase: glyA.
  2-Phospho-D-glycerate <=> 3-Phospho-D-glycerate (R01518, EC 5.4.2.12). Catalysed by 2,3-bisphosphoglycerate-independent phosphoglycerate mutase: pgm (BLi03662).
  alpha-D-Glucose 6-phosphate <=> beta-D-Fructose 6-phosphate (R02740, EC 5.3.1.9). Catalysed by glucose-6-phosphate isomerase: pgi.
  4-Hydroxybenzoate <=> Phenol. 4-Hydroxybenzoate <=> Phenol + CO2 (R01238, EC 4.1.1.61). Catalysed by vanillate/4-hydroxybenzoate decarboxylase subunit C: bsdC (BLi00427); flavin prenyltransferase: bsdB (BLi00426); vanillate/4-hydroxybenzoate decarboxylase subunit D: bsdD (BLi00428).
  Formate <=> CO2. Formate + NAD+ <=> H+ + CO2 + NADH (R00519, EC 1.17.1.9). Catalysed by formate dehydrogenase major subunit: yjgC (BLi02222), yrhE (BLi02766).
  4-Hydroxybenzoate <=> 3,4-Dihydroxybenzoate. 4-Hydroxybenzoate + Oxygen + NADPH + H+ <=> 3,4-Dihydroxybenzoate + NADP+ + H2O (R01298, EC 1.14.13.2). Catalysed by p-hydroxybenzoate 3-monooxygenase: pobA (BLi03989).
  2,3-Dihydroxytoluene <=> 2-Hydroxy-6-keto-2,4-heptadienoate. 2,3-Dihydroxytoluene + Oxygen <=> 2-Hydroxy-6-keto-2,4-heptadienoate (R04089, EC 1.13.11.2). Catalysed by catechol 2,3-dioxygenase: catE.
  S-(Hydroxymethyl)glutathione <=> S-Formylglutathione. S-(Hydroxymethyl)glutathione + NAD+ <=> S-Formylglutathione + NADH + H+ (R06983, EC 1.1.1.284). Catalysed by S-(hydroxymethyl)glutathione dehydrogenase / alcohol dehydrogenase: adhB (BLi03831).
  D-Gluconic acid <=> 6-Phospho-D-gluconate. ATP + D-Gluconic acid <=> ADP + 6-Phospho-D-gluconate (R01737, EC 2.7.1.12). Catalysed by gluconokinase: gntK (BLi04287).
  D-Gluconic acid <=> 2-Keto-D-gluconic acid. D-Gluconic acid + NADP+ <=> 2-Keto-D-gluconic acid + NADPH + H+ (R01739, EC 1.1.1.215). Catalysed by glyoxylate/hydroxypyruvate/2-ketogluconate reductase: yvcT.
  2-Dehydro-3-deoxy-D-gluconate <=> (4S)-4,6-Dihydroxy-2,5-dioxohexanoate. 2-Dehydro-3-deoxy-D-gluconate + NAD+ <=> (4S)-4,6-Dihydroxy-2,5-dioxohexanoate + NADH + H+ (R01542, EC 1.1.1.127). Catalysed by 2-dehydro-3-deoxy-D-gluconate 5-dehydrogenase: kduD (BLi03830).
  L-Aspartate 4-semialdehyde <=> (2S,4S)-4-Hydroxy-2,3,4,5-tetrahydrodipicolinate. L-Aspartate 4-semialdehyde + Pyruvate <=> (2S,4S)-4-Hydroxy-2,3,4,5-tetrahydrodipicolinate + H2O (R10147, EC 4.3.3.7). Catalysed by 4-hydroxy-tetrahydrodipicolinate synthase: dapA1 (BLi01902), BLi03503, dapA2 (BLi03702).
  L-2,4-Diaminobutanoate <=> 1,3-Diaminopropane. L-2,4-Diaminobutanoate <=> 1,3-Diaminopropane + CO2 (R07650, EC 4.1.1.86). Catalysed by L-2,4-diaminobutyrate decarboxylase: BLi00416, BLi01014, rhbB (BLi01184).
  3-Hydroxypimeloyl-CoA <=> 3-Oxopimeloyl-CoA. 3-Hydroxypimeloyl-CoA + NAD+ <=> 3-Oxopimeloyl-CoA + NADH + H+ (R05305, EC 1.1.1.35). Catalysed by 3-hydroxyacyl-CoA dehydrogenase: fadN.
  3-Oxopimeloyl-CoA <=> Glutaryl-CoA. 3-Oxopimeloyl-CoA + CoA <=> Glutaryl-CoA + Acetyl-CoA (R05586, EC 2.3.1.16). Catalysed by acetyl-CoA acyltransferase: fadA.
  (S)-Allantoin <=> Allantoate. (S)-Allantoin + H2O <=> Allantoate (R02425, EC 3.5.2.5). Catalysed by allantoinase: pucH (BLi01126).
  Ammonia <=> L-Glutamine. ATP + L-Glutamate + Ammonia <=> ADP + Orthophosphate + L-Glutamine (R00253, EC 6.3.1.2). Catalysed by glutamine synthetase: glnA (BLi01993).
  (S)-Ureidoglycolate <=> Oxalureate. (S)-Ureidoglycolate + NAD+ <=> Oxalureate + NADH + H+ (R02935, EC 1.1.1.350). Catalysed by ureidoglycolate dehydrogenase (NAD+): BLi01129, BLi01130.
  (S)-Ureidoglycolate <=> Oxalureate. (S)-Ureidoglycolate + NADP+ <=> Oxalureate + NADPH + H+ (R02936, EC 1.1.1.154). Catalysed by ureidoglycolate dehydrogenase (NAD+): BLi01129, BLi01130.
  Allantoate <=> (S)-Ureidoglycine. Allantoate + H2O <=> (S)-Ureidoglycine + Ammonia + CO2 (R02423, EC 3.5.3.9). Catalysed by allantoate deiminase: pucF1 (BLi01127), pucF2 (BLi03435).
  (S)-Ureidoglycine <=> (S)-Ureidoglycolate. (S)-Ureidoglycine + H2O <=> (S)-Ureidoglycolate + Ammonia (R05554, EC 3.5.3.26). Catalysed by (S)-ureidoglycine aminohydrolase: ylbA1 (BLi01128).
  Acrylic acid <=> Acrylamide. Acrylic acid + Ammonia <=> Acrylamide + H2O (R05551, EC 3.5.1.4). Catalysed by amidase: BLi00325.
  3'-Phosphoadenylyl sulfate <=> Adenylyl sulfate. 3'-Phosphoadenylyl sulfate + H2O <=> Adenylyl sulfate + Orthophosphate (R00508, EC 3.1.3.7). Catalysed by bifunctional oligoribonuclease and PAP phosphatase NrnA: nrnA (BLi03076).
  O-Succinyl-L-homoserine + Hydrogen sulfide <=> L-Homocysteine + Succinate (R01288, EC 2.5.1.48). Catalysed by cystathionine gamma-synthase: metI (BLi01289).
  Hydrogen sulfide <=> Polysulfide. n Hydrogen sulfide + n Quinone <=> Polysulfide + n Hydroquinone (R10152, EC 1.8.5.4). Catalysed by sulfide:quinone oxidoreductase: BLi02786.
  Thiosulfate <=> Sulfite. Thiosulfate + Cyanide ion <=> Sulfite + Thiocyanate (R01931, EC 2.8.1.1). Catalysed by thiosulfate/3-mercaptopyruvate sulfurtransferase: BLi00344.
  Carbamoyl phosphate <=> Ammonia + CO2. ATP + Ammonia + HCO3- <=> ADP + Carbamoyl phosphate + H2O (R00150, EC 2.7.2.2). Catalysed by carbamate kinase: cpkA (BLi01134), arcC (BLi04166).
  D-Glucose 1-phosphate <=> UDP-glucose. UTP + D-Glucose 1-phosphate <=> Diphosphate + UDP-glucose (R00289, EC 2.7.7.9). Catalysed by UTP--glucose-1-phosphate uridylyltransferase: yngB (BLi01281), gtaB (BLi03813).
  UDP-glucose <=> UDP-glucuronate. UDP-glucose + H2O + 2 NAD+ <=> UDP-glucuronate + 2 NADH + 2 H+ (R00286, EC 1.1.1.22). Catalysed by UDPglucose 6-dehydrogenase: tuaD (BLi03804).
  Ethanol <=> Acetaldehyde. Ethanol + NADP+ <=> Acetaldehyde + NADPH + H+ (R00746, EC 1.1.1.2). Catalysed by alcohol dehydrogenase (NADP+): adhA (BLi02097).
  Ethanol <=> Acetaldehyde. Ethanol + NAD+ <=> Acetaldehyde + NADH + H+ (R00754, EC 1.1.1.1). Catalysed by S-(hydroxymethyl)glutathione dehydrogenase / alcohol dehydrogenase: adhB; acetaldehyde dehydrogenase / alcohol dehydrogenase: BLi04290.
  D-Fructose 1-phosphate <=> Glycerone phosphate. D-Fructose 1-phosphate <=> Glycerone phosphate + D-Glyceraldehyde (R02568, EC 4.1.2.13). Catalysed by fructose-bisphosphate aldolase, class II: fbaA.
  alpha-D-Glucose <=> beta-D-Glucose (R01602, EC 5.1.3.3). Catalysed by aldose 1-epimerase: galM (BLi01042).
  beta-D-Glucose <=> D-Glucono-1,5-lactone. beta-D-Glucose + NAD+ <=> D-Glucono-1,5-lactone + NADH + H+ (R01520, EC 1.1.1.47). Catalysed by glucose 1-dehydrogenase: ycdF (BLi00341), BLi02566.
  beta-D-Glucose <=> D-Glucono-1,5-lactone. beta-D-Glucose + NADP+ <=> D-Glucono-1,5-lactone + NADPH + H+ (R01521, EC 1.1.1.47). Catalysed by glucose 1-dehydrogenase: ycdF, BLi02566.
  beta-D-Glucose <=> beta-D-Glucose 6-phosphate. ATP + beta-D-Glucose <=> ADP + beta-D-Glucose 6-phosphate (R01600, EC 2.7.1.2). Catalysed by glucokinase: glcK (BLi02660).
  alpha-D-Glucose <=> alpha-D-Glucose 6-phosphate. ATP + alpha-D-Glucose <=> ADP + alpha-D-Glucose 6-phosphate (R01786, EC 2.7.1.2). Catalysed by glucokinase: glcK.
  D-Glucose 1-phosphate <=> alpha-D-Glucose 6-phosphate (R00959, EC 5.4.2.2). Catalysed by phosphoglucomutase: pgcA (BLi00997).
  Butanal <=> Butanoyl-CoA. Butanal + CoA + NAD+ <=> Butanoyl-CoA + NADH + H+ (R01172, EC 1.2.1.10). Catalysed by acetaldehyde dehydrogenase / alcohol dehydrogenase: BLi04290.
  Butanoyl-CoA <=> Crotonoyl-CoA. Butanoyl-CoA + FAD <=> FADH2 + Crotonoyl-CoA (R01175, EC 1.3.8.1). Catalysed by butyryl-CoA dehydrogenase: acdA (BLi03965).
  myo-Inositol <=> 2,4,6/3,5-Pentahydroxycyclohexanone. myo-Inositol + NAD+ <=> 2,4,6/3,5-Pentahydroxycyclohexanone + NADH + H+ (R01183, EC 1.1.1.18). Catalysed by myo-inositol 2-dehydrogenase / D-chiro-inositol 1-dehydrogenase: iolG (BLi04245).
  2,4,6/3,5-Pentahydroxycyclohexanone <=> 3D-3,5/4-Trihydroxycyclohexane-1,2-dione. 2,4,6/3,5-Pentahydroxycyclohexanone <=> 3D-3,5/4-Trihydroxycyclohexane-1,2-dione + H2O (R02782, EC 4.2.1.44). Catalysed by inosose dehydratase: iolE (BLi04247).
  3D-3,5/4-Trihydroxycyclohexane-1,2-dione <=> 5-Deoxy-D-glucuronate. 3D-3,5/4-Trihydroxycyclohexane-1,2-dione + H2O <=> 5-Deoxy-D-glucuronate (R08603, EC 3.7.1.22). Catalysed by 3D-(3,5/4)-trihydroxycyclohexane-1,2-dione acylhydrolase (decyclizing): iolD (BLi04248).
  5-Deoxy-D-glucuronate <=> 2-Deoxy-5-keto-D-gluconic acid (R08503, EC 5.3.1.30). Catalysed by 5-deoxy-glucuronate isomerase: iolB (BLi04250).
  2-Deoxy-5-keto-D-gluconic acid <=> 2-Deoxy-5-keto-D-gluconic acid 6-phosphate. 2-Deoxy-5-keto-D-gluconic acid + ATP <=> 2-Deoxy-5-keto-D-gluconic acid 6-phosphate + ADP (R05661, EC 2.7.1.92). Catalysed by 5-dehydro-2-deoxygluconokinase: iolC (BLi04249).
  2-Deoxy-5-keto-D-gluconic acid 6-phosphate <=> Glycerone phosphate. 2-Deoxy-5-keto-D-gluconic acid 6-phosphate <=> 3-Oxopropanoate + Glycerone phosphate (R05378, EC 4.1.2.29). Catalysed by 6-phospho-5-dehydro-2-deoxy-D-gluconate aldolase: iolJ (BLi04242).
  Benzoyl phosphate <=> Benzoate. Benzoyl phosphate + H2O <=> Benzoate + Orthophosphate (R01421, EC 3.6.1.7). Catalysed by acylphosphatase: yflL (BLi00788).
  D-Glucuronate <=> D-Fructuronate (R01482, EC 5.3.1.12). Catalysed by glucuronate isomerase: uxaC.
  L-Homoserine <=> O-Phospho-L-homoserine. ATP + L-Homoserine <=> ADP + O-Phospho-L-homoserine (R01771, EC 2.7.1.39). Catalysed by homoserine kinase: thrB (BLi03412).
  O-Phospho-L-homoserine <=> L-Threonine. O-Phospho-L-homoserine + H2O <=> L-Threonine + Orthophosphate (R01466, EC 4.2.3.1). Catalysed by threonine synthase: thrC1 (BLi02779), thrC2 (BLi03413).
  L-Homoserine <=> L-Aspartate 4-semialdehyde. L-Homoserine + NAD+ <=> L-Aspartate 4-semialdehyde + NADH + H+ (R01773, EC 1.1.1.3). Catalysed by homoserine dehydrogenase: hom (BLi03414).
  L-Homoserine <=> L-Aspartate 4-semialdehyde. L-Homoserine + NADP+ <=> L-Aspartate 4-semialdehyde + NADPH + H+ (R01775, EC 1.1.1.3). Catalysed by homoserine dehydrogenase: hom.
  L-Homoserine <=> O-Succinyl-L-homoserine. Succinyl-CoA + L-Homoserine <=> CoA + O-Succinyl-L-homoserine (R01777, EC 2.3.1.46). Catalysed by homoserine O-succinyltransferase/O-acetyltransferase: metA (BLi02329).
  Pectin <=> Pectate. Pectin + n H2O <=> n Methanol + Pectate (R02362, EC 3.1.1.11). Catalysed by pectinesterase: BLi03498.
  Pectate <=> 4-(4-Deoxy-alpha-D-gluc-4-enuronosyl)-D-galacturonate. Pectate <=> 4-(4-Deoxy-alpha-D-gluc-4-enuronosyl)-D-galacturonate + Pectate (R02361, EC 4.2.2.2). Catalysed by pectate lyase: pel (BLi01404), pelA (BLi04129); pectate lyase C: pelC (BLi03741).
  L-Rhamnose <=> L-Rhamnulose (R02437, EC 5.3.1.14). Catalysed by L-rhamnose isomerase / sugar isomerase: BLi03559.
  L-Rhamnulose <=> L-Rhamnulose 1-phosphate. ATP + L-Rhamnulose <=> ADP + L-Rhamnulose 1-phosphate (R03014, EC 2.7.1.5). Catalysed by rhamnulokinase: yulC (BLi03558).
  (S)-Lactate <=> Pyruvate. (S)-Lactate + NAD+ <=> Pyruvate + NADH + H+ (R00703, EC 1.1.1.27). Catalysed by L-lactate dehydrogenase: ldh (BLi00366).
  N-Succinyl-LL-2,6-diaminoheptanedioate <=> LL-2,6-Diaminoheptanedioate. N-Succinyl-LL-2,6-diaminoheptanedioate + H2O <=> Succinate + LL-2,6-Diaminoheptanedioate (R02734, EC 3.5.1.18). Catalysed by succinyl-diaminopimelate desuccinylase: ytjP (BLi03151).
  LL-2,6-Diaminoheptanedioate <=> meso-2,6-Diaminoheptanedioate (R02735, EC 5.1.1.7). Catalysed by diaminopimelate epimerase: dapF (BLi03399).
  meso-2,6-Diaminoheptanedioate <=> L-Lysine. meso-2,6-Diaminoheptanedioate <=> L-Lysine + CO2 (R00451, EC 4.1.1.20). Catalysed by diaminopimelate decarboxylase: lysA (BLi02486).
  4-Hydroxy-3-methoxy-benzaldehyde <=> Vanillate. 4-Hydroxy-3-methoxy-benzaldehyde + NAD+ + H2O <=> Vanillate + NADH + H+ (R05699, EC 1.2.1.67). Catalysed by vanillin dehydrogenase: yfmT (BLi00757).
  Oxamate + Carbamoyl phosphate <=> Oxalureate. Carbamoyl phosphate + Oxamate <=> Orthophosphate + Oxalureate (R02937, EC 2.1.3.5). Catalysed by oxamate carbamoyltransferase subunit AllF: fdrA (BLi01131).
  D-Fructose <=> D-Fructose 1-phosphate. Protein N(pi)-phospho-L-histidine + D-Fructose <=> Protein histidine + D-Fructose 1-phosphate (R03232, EC 2.7.1.202). Catalysed by fructose PTS system EIIA component: BLi03551; fructose PTS system EIIBC or EIIC component: fruA (BLi01654), fruA2 (BLi03550).
  D-Allose 6-phosphate <=> D-Allulose 6-phosphate (R09030, EC 5.3.1.6). Catalysed by ribose 5-phosphate isomerase B: ywlF.
  3-Hydroxy-3-(4-methylpent-3-en-1-yl)glutaryl-CoA <=> 7-Methyl-3-oxo-6-octenoyl-CoA. 3-Hydroxy-3-(4-methylpent-3-en-1-yl)glutaryl-CoA <=> 7-Methyl-3-oxo-6-octenoyl-CoA + Acetate (R08090, EC 4.1.3.4). Catalysed by hydroxymethylglutaryl-CoA lyase: yngG (BLi02141).
  7-Methyl-3-oxo-6-octenoyl-CoA <=> 5-Methylhex-4-enoyl-CoA + Acetyl-CoA. 7-Methyl-3-oxo-6-octenoyl-CoA + CoA <=> 5-Methylhex-4-enoyl-CoA + Acetyl-CoA (R08091, EC 2.3.1.16). Catalysed by acetyl-CoA acyltransferase: fadA.
  5-Methyl-3-oxo-4-hexenoyl-CoA <=> 3-Methylcrotonyl-CoA. 5-Methyl-3-oxo-4-hexenoyl-CoA + CoA <=> 3-Methylcrotonyl-CoA + Acetyl-CoA (R08095, EC 2.3.1.16). Catalysed by acetyl-CoA acyltransferase: fadA.
  O-Phospho-L-serine <=> 3-Phosphonooxypyruvate. O-Phospho-L-serine + 2-Oxoglutarate <=> 3-Phosphonooxypyruvate + L-Glutamate (R04173, EC 2.6.1.52). Catalysed by phosphoserine aminotransferase: serC (BLi01082).
  2,3,4,5-Tetrahydrodipicolinate <=> (2S,4S)-4-Hydroxy-2,3,4,5-tetrahydrodipicolinate. 2,3,4,5-Tetrahydrodipicolinate + NAD+ + H2O <=> (2S,4S)-4-Hydroxy-2,3,4,5-tetrahydrodipicolinate + NADH + H+ (R04198, EC 1.17.1.8). Catalysed by 4-hydroxy-tetrahydrodipicolinate reductase: dapB (BLi02384).
  2,3,4,5-Tetrahydrodipicolinate <=> (2S,4S)-4-Hydroxy-2,3,4,5-tetrahydrodipicolinate. 2,3,4,5-Tetrahydrodipicolinate + NADP+ + H2O <=> (2S,4S)-4-Hydroxy-2,3,4,5-tetrahydrodipicolinate + NADPH + H+ (R04199, EC 1.17.1.8). Catalysed by 4-hydroxy-tetrahydrodipicolinate reductase: dapB.
  N-Succinyl-LL-2,6-diaminoheptanedioate <=> N-Succinyl-2-L-amino-6-oxoheptanedioate. N-Succinyl-LL-2,6-diaminoheptanedioate + 2-Oxoglutarate <=> N-Succinyl-2-L-amino-6-oxoheptanedioate + L-Glutamate (R04475, EC 2.6.1.17). Catalysed by acetylornithine/N-succinyldiaminopimelate aminotransferase: argD (BLi01209).
  3-Sulfocatechol <=> 2-Hydroxymuconate. 3-Sulfocatechol + Oxygen + H2O <=> 2-Hydroxymuconate + Sulfite (R07795, EC 1.13.11.2). Catalysed by catechol 2,3-dioxygenase: catE.
  Parathion <=> Paraoxon. Parathion + [Reduced NADPH---hemoprotein reductase] + Oxygen <=> Paraoxon + [Oxidized NADPH---hemoprotein reductase] + Sulfur + H2O (R05259, EC 1.14.14.1). Catalysed by cytochrome P450 / NADPH-cytochrome P450 reductase: yrhJ (BLi02848).
  Chloroacetaldehyde <=> Chloroacetic acid. Chloroacetaldehyde + NAD+ + H2O <=> Chloroacetic acid + NADH + H+ (R05286, EC 1.2.1.3). Catalysed by aldehyde dehydrogenase (NAD+): dhaS, ywdH.
  Chloroacetic acid <=> Glycolate. Chloroacetic acid + H2O <=> Glycolate + Hydrochloric acid (R05287, EC 3.8.1.2). Catalysed by 2-haloacid dehalogenase: yfnB (BLi00219).
  trans-3-Chloro-2-propene-1-ol <=> trans-3-Chloroallyl aldehyde. trans-3-Chloro-2-propene-1-ol + NAD+ <=> trans-3-Chloroallyl aldehyde + NADH + H+ (R05233, EC 1.1.1.1). Catalysed by S-(hydroxymethyl)glutathione dehydrogenase / alcohol dehydrogenase: adhB; acetaldehyde dehydrogenase / alcohol dehydrogenase: BLi04290.
  trans-3-Chloroallyl aldehyde <=> trans-3-Chloroacrylic acid. trans-3-Chloroallyl aldehyde + H2O <=> trans-3-Chloroacrylic acid + 2 H+ (R05237, EC 1.2.1.3). Catalysed by aldehyde dehydrogenase (NAD+): dhaS, ywdH.
  cis-3-Chloro-2-propene-1-ol <=> cis-3-Chloroallyl aldehyde. cis-3-Chloro-2-propene-1-ol + NAD+ <=> cis-3-Chloroallyl aldehyde + NADH + H+ (R05234, EC 1.1.1.1). Catalysed by S-(hydroxymethyl)glutathione dehydrogenase / alcohol dehydrogenase: adhB; acetaldehyde dehydrogenase / alcohol dehydrogenase: BLi04290.
  cis-3-Chloroallyl aldehyde <=> cis-3-Chloroacrylic acid. cis-3-Chloroallyl aldehyde + H2O <=> cis-3-Chloroacrylic acid + 2 H+ (R05238, EC 1.2.1.3). Catalysed by aldehyde dehydrogenase (NAD+): dhaS, ywdH.
  3-Vinylcatechol <=> 2-Hydroxy-6-oxoocta-2,4,7-trienoate. 3-Vinylcatechol + Oxygen <=> 2-Hydroxy-6-oxoocta-2,4,7-trienoate (R05404, EC 1.13.11.2). Catalysed by catechol 2,3-dioxygenase: catE.
  Benzoylacetyl-CoA <=> Benzoyl-CoA. Benzoylacetyl-CoA + CoA <=> Benzoyl-CoA + Acetyl-CoA (R05506, EC 2.3.1.16). Catalysed by acetyl-CoA acyltransferase: fadA.
  4-Chlorocatechol <=> 5-Chloro-2-hydroxymuconic semialdehyde. 4-Chlorocatechol + Oxygen <=> 5-Chloro-2-hydroxymuconic semialdehyde (R05406, EC 1.13.11.2). Catalysed by catechol 2,3-dioxygenase: catE.
  D-Mannonate <=> 2-Dehydro-3-deoxy-D-gluconate. D-Mannonate <=> 2-Dehydro-3-deoxy-D-gluconate + H2O (R05606, EC 4.2.1.8). Catalysed by mannonate dehydratase: uxuA1 (BLi01356), uxuA2 (BLi02116).
  1-Hydroxymethylnaphthalene <=> 1-Naphthaldehyde. 1-Hydroxymethylnaphthalene + NAD+ <=> 1-Naphthaldehyde + NADH + H+ (R06917, EC 1.1.1.1). Catalysed by S-(hydroxymethyl)glutathione dehydrogenase / alcohol dehydrogenase: adhB; acetaldehyde dehydrogenase / alcohol dehydrogenase: BLi04290.
  (2-Naphthyl)methanol <=> 2-Naphthaldehyde. (2-Naphthyl)methanol + NAD+ <=> 2-Naphthaldehyde + NADH + H+ (R06927, EC 1.1.1.1). Catalysed by S-(hydroxymethyl)glutathione dehydrogenase / alcohol dehydrogenase: adhB; acetaldehyde dehydrogenase / alcohol dehydrogenase: BLi04290.
  2-Phenylacetamide <=> Phenylacetic acid. 2-Phenylacetamide + H2O <=> Phenylacetic acid + Ammonia (R02540, EC 3.5.1.4). Catalysed by amidase: BLi00325.
  3-Hydroxy-5-oxohexanoate <=> 3-Hydroxy-5-oxohexanoyl-CoA. 3-Hydroxy-5-oxohexanoate + Acetyl-CoA <=> 3-Hydroxy-5-oxohexanoyl-CoA + Acetate (R07832, EC 2.8.3.8). Catalysed by acetate CoA/acetoacetate CoA-transferase alpha subunit: yodS (BLi02298); acetate CoA/acetoacetate CoA-transferase beta subunit: yodR (BLi02297).
  Benzamide <=> Benzoate. Benzamide + H2O <=> Benzoate + Ammonia (R05590, EC 3.5.1.4). Catalysed by amidase: BLi00325.
  1D-chiro-Inositol <=> 1-Keto-D-chiro-inositol. 1D-chiro-Inositol + NAD+ <=> 1-Keto-D-chiro-inositol + NADH + H+ (R09951, EC 1.1.1.369). Catalysed by myo-inositol 2-dehydrogenase / D-chiro-inositol 1-dehydrogenase: iolG.
  1-Keto-D-chiro-inositol <=> 2,4,6/3,5-Pentahydroxycyclohexanone (R09952, EC 5.3.99.11). Catalysed by 2-keto-myo-inositol isomerase: iolI (BLi04243).
  scyllo-Inositol <=> 2,4,6/3,5-Pentahydroxycyclohexanone. scyllo-Inositol + NAD+ <=> 2,4,6/3,5-Pentahydroxycyclohexanone + NADH + H+ (R09953, EC 1.1.1.370). Catalysed by scyllo-inositol 2-dehydrogenase (NAD+): yisS (BLi01181).
  scyllo-Inositol <=> 2,4,6/3,5-Pentahydroxycyclohexanone. scyllo-Inositol + NADP+ <=> 2,4,6/3,5-Pentahydroxycyclohexanone + NADPH + H+ (R09954, EC 1.1.1.371, 1.1.1.-). Catalysed by scyllo-inositol 2-dehydrogenase (NADP+): yvaA (BLi03572); scyllo-inositol 2-dehydrogenase (NADP+): yulF (BLi03293).
  Methanesulfonic acid <=> Sulfite. Methanesulfonic acid + Reduced FMN + Oxygen <=> FMN + Sulfite + H2O + Formaldehyde (R10206, EC 1.14.14.34, 1.14.14.5). Catalysed by alkanesulfonate monooxygenase: ssuD (BLi00944).
  3,24-Dioxocholest-4-en-26-oyl-CoA <=> 3-Oxochol-4-en-24-oyl-CoA. 3,24-Dioxocholest-4-en-26-oyl-CoA + CoA <=> 3-Oxochol-4-en-24-oyl-CoA + Propanoyl-CoA (R13467, EC 2.3.1.16). Catalysed by acetyl-CoA acyltransferase: fadA.
  3,22-Dioxochol-4-en-24-oyl-CoA <=> 3-Oxopregnene-20-carboxyl-CoA. 3,22-Dioxochol-4-en-24-oyl-CoA + CoA <=> 3-Oxopregnene-20-carboxyl-CoA + Acetyl-CoA (R13471, EC 2.3.1.16). Catalysed by acetyl-CoA acyltransferase: fadA.
  3-[(3aS,4S,5R,7aS)-5-Hydroxy-7a-methyl-1-oxooctahydro-1H-inden-4-yl]-3-oxopropanoyl-CoA <=> (3aS,4S,5R,7aS)-5-Hydroxy-7a-methyl-1-oxooctahydro-1H-indene-4-carboxyl-CoA + Acetyl-CoA. 3-[(3aS,4S,5R,7aS)-5-Hydroxy-7a-methyl-1-oxooctahydro-1H-inden-4-yl]-3-oxopropanoyl-CoA + CoA <=> (3aS,4S,5R,7aS)-5-Hydroxy-7a-methyl-1-oxooctahydro-1H-indene-4-carboxyl-CoA + Acetyl-CoA (R13479, EC 2.3.1.16). Catalysed by acetyl-CoA acyltransferase: fadA.
  9-Carboxy-6-methyl-3,7-dioxononanoyl-CoA <=> 7-Carboxy-4-methyl-5-oxoheptanoyl-CoA. 9-Carboxy-6-methyl-3,7-dioxononanoyl-CoA + CoA <=> 7-Carboxy-4-methyl-5-oxoheptanoyl-CoA + Acetyl-CoA (R13483, EC 2.3.1.16). Catalysed by acetyl-CoA acyltransferase: fadA.

## Other genes on the map
  kduI (BLi03829): 4-deoxy-L-threo-5-hexosulose-uronate ketol-isomerase KduI [K01815; EC 5.3.1.17]

## Modules complete in this genome
  Formaldehyde assimilation, ribulose monophosphate pathway (M00345)
  Pentose phosphate pathway (Pentose phosphate cycle) (M00004)
  Pentose phosphate pathway, oxidative phase, glucose-6P => ribulose-5P (M00006)
  Pentose phosphate pathway, non-oxidative phase, fructose-6P => ribose-5P (M00007)
  Assimilatory sulfate reduction, sulfate => H2S (M00176)
  Assimilatory nitrate reduction, nitrate => ammonia (M00531)
  Galacturonate degradation, bacteria, galacturonate => pyruvate + glyceraldehyde-3P (M00631)
  Phosphate acetyltransferase-acetate kinase pathway, acetyl-CoA => acetate (M00579)
  Methylcitrate cycle (M00982)
